Valine, leucine and isoleucine biosynthesis in Cedecea davisae DSM 4568
Subsystem of 566551.12 (emmamglass/ProbioticsAndWomensHealth), a genome-scale metabolic model of Cedecea davisae DSM 4568. It holds 18 reactions and 23 genes.
The model file names no subsystems; reactions are grouped by the subsystem or pathway that their identifiers have in BiGG, VMH, KEGG or MetaCyc, so a group may be only a fragment of its pathway.
Gene identifiers with a prefix, such as cem:LH23_17290, appear to be sequence matches in KEGG and can belong to other species.

1. Isopropylmalate Isomerase (rxn33015_c), EC 4.2.1.33
   3-Isopropylmalate <=> 2-Isopropylmaleate + H2O  (cytosol)
   Genes: cem:LH23_17290 or kmi:VW41_11085 or kmi:VW41_03420 or cnt:JT31_08875

2. Isopropylmalate Isomerase (rxn27543_c), EC 4.2.1.33
   2-Isopropylmalate <=> H2O + 2-Isopropylmaleate  (cytosol)
   Genes: cem:LH23_17290 or kmi:VW41_11085 or kmi:VW41_03420 or cnt:JT31_08875

3. (R)-2-Methylmalate Hydro-Lyase (rxn32196_c), EC 4.2.1.35
   D-Citramalate <=> H2O + Citraconate  (cytosol)
   Genes: cem:LH23_17290 or kmi:VW41_11085 or kmi:VW41_03420 or cnt:JT31_08875

4. 2-methylmaleate hydratase (rxn33387_c)
   Citraconate + H2O <=> D-erythro-3-Methylmalate  (cytosol)
   Genes: cem:LH23_17290 or kmi:VW41_11085 or kmi:VW41_03420 or cnt:JT31_08875

5. (2R,3S)-3-methylmalate:NAD+ oxidoreductase (rxn32091_c), EC 1.1.1.85
   NAD + D-erythro-3-Methylmalate => NADH + CO2 + 2-Oxobutyrate  (cytosol)
   Genes: cen:LH86_08925

6. Acetolactate Synthase (rxn27667_c), EC 2.2.1.6
   Pyruvate + H+ + 2-Oxobutyrate <=> CO2 + 2-Aceto-2-hydroxybutanoate  (cytosol)
   Genes: cnt:JT31_15910 or eok:G2583_0082 or kmi:VW41_03435 or rub:GBA63_11955 or cen:LH86_10495 or kmi:VW41_18035 or kmi:VW41_18040 or cen:LH86_10490 or clap:NCTC11466_02428

7. (S)-2-Aceto-2-hydroxybutanoate:NADP+ oxidoreductase (isomerizing) (rxn32798_c), EC 1.1.1.86, 5.4.99.3
   2-Aceto-2-hydroxybutanoate <=> (R)-3-Hydroxy-3-methyl-2-oxopentanoate  (cytosol)
   Genes: clap:NCTC11466_04451

8. (R)-2,3-Dihydroxy-3-methylpentanoate:NADP+ oxidoreductase (rxn31982_c), EC 1.1.1.86
   NADP + 2,3-Dihydroxy-3-methylvalerate <=> NADPH + H+ + (R)-3-Hydroxy-3-methyl-2-oxopentanoate  (cytosol)
   Genes: clap:NCTC11466_04451

9. (S)-2-acetolactate pyruvate-lyase (carboxylating) (rxn30334_c), EC 2.2.1.6, 4.1.3.18
   2 Pyruvate + H+ => CO2 + (2S)-2-hydroxy-2-methyl-3-oxobutanoate  (cytosol)
   Genes: cnt:JT31_15910 or eok:G2583_0082 or kmi:VW41_03435 or rub:GBA63_11955 or cen:LH86_10495 or kmi:VW41_18035 or kmi:VW41_18040 or cen:LH86_10490 or clap:NCTC11466_02428

10. (R)-2,3-Dihydroxy-3-methylbutanoate:NADP+ oxidoreductase (isomerizing) (rxn35351_c), EC 1.1.1.86
   NADPH + H+ + (2S)-2-hydroxy-2-methyl-3-oxobutanoate <=> NADP + (2R)-2,3-dihydroxy-3-methylbutanoate  (cytosol)
   Genes: clap:NCTC11466_04451

11. (R)-2,3-Dihydroxy-3-methylbutanoate hydro-lyase (rxn35527_c), EC 4.2.1.9
   (2R)-2,3-dihydroxy-3-methylbutanoate => H2O + 3-Methyl-2-oxobutanoate  (cytosol)
   Genes: cnt:JT31_11760

12. 2-Isopropylmalate Synthase (rxn30151_c), EC 2.3.3.13, 4.1.3.12
   H2O + Acetyl-CoA + 3-Methyl-2-oxobutanoate => CoA + H+ + 2-Isopropylmalate  (cytosol)
   Genes: cem:LH23_00775 or bpb:bpr_I2255 or clap:NCTC11466_03848

13. Valine--Pyruvate Aminotransferase (rxn29946_c), EC 2.6.1.66
   Pyruvate + L-Valine <=> L-Alanine + 3-Methyl-2-oxobutanoate  (cytosol)
   Genes: cnt:JT31_12685 or lhk:LHK_02491 or kmi:VW41_15635

14. (S)-2-Acetolactate methylmutase (rxn32500_c), EC 1.1.1.86, 5.4.99.3
   (2S)-2-hydroxy-2-methyl-3-oxobutanoate <=> 2-Oxo-3-hydroxyisovalerate  (cytosol)
   Genes: clap:NCTC11466_04451

15. (R)-2,3-Dihydroxy-3-methylbutanoate:NADP+ oxidoreductase (rxn31783_c), EC 1.1.1.86
   NADP + 2,3-Dihydroxy-isovalerate <=> NADPH + H+ + 2-Oxo-3-hydroxyisovalerate  (cytosol)
   Genes: clap:NCTC11466_04451

16. (2R,3S)-3-isopropylmalate:NAD+ oxidoreductase (rxn37956_c), EC 1.1.1.85
   NAD + 3-Isopropylmalate <=> 2-isopropyl-3-oxosuccinate + NADH + H+  (cytosol)
   Genes: cen:LH86_08925

17. L-Isoleucine:NAD+ oxidoreductase(deaminating) (rxn01573_c), EC 1.4.1.9
   L-Isoleucine + H2O + NAD <=> 3MOP + NADH + NH3 + H+  (cytosol)
   Genes: fmg:HYN48_09240

18. Dihydroxy-Acid Dehydratase (rxn27818_c), EC 4.2.1.9
   2,3-Dihydroxy-3-methylvalerate => H2O + 3MOP  (cytosol)
   Genes: cnt:JT31_11760